AGORA2 Escherichia coli PA8: Tryptophan metabolism
Organism: Escherichia coli PA8
11 reactions and 12 genes.

1. Acetyl Coenzyme A C-Acetyltransferase, EC 2.3.1.9
   2 Acetyl-CoA <-> Acetoacetyl-CoA + CoA  (cytosol)
   Genes: (ECPA8_RS09255 or ECPA8_RS01990) or (ECPA8_RS09255 or ECPA8_RS06615 or ECPA8_RS01990)
   Rhea 21039; KEGG R00238; MetaNetX MNXR95194

2. anthranilate synthase, EC 4.1.3.27
   chorismate + L-glutamine -> anthranilate + L-glutamate + H+ + Pyruvate  (cytosol)
   Genes: 1005492.3.1937_2_5.peg or 1005492.3.1938_1.peg
   MetaNetX MNXR32743

3. anthranilate phosphoribosyltransferase, EC 2.4.2.18
   anthranilate + 5-Phospho-alpha-D-ribose 1-diphosphate -> Diphosphate + N-(5-Phospho-D-ribosyl)anthranilate  (cytosol)
   Genes: 1005492.3.1937_2_5.peg
   MetaNetX MNXR68365

4. phosphoribosylanthranilate isomerase, EC 5.3.1.24
   N-(5-Phospho-D-ribosyl)anthranilate <-> 1-(2-Carboxyphenylamino)-1-deoxy-D-ribulose 5-phosphate  (cytosol)
   Genes: 1005492.3.1936_9_6.peg
   MetaNetX MNXR4422

5. indole-3-glycerol-phosphate synthase, EC 4.1.1.48
   1-(2-Carboxyphenylamino)-1-deoxy-D-ribulose 5-phosphate + H+ -> C-(3-Indolyl)-glycerol 3-phosphate + CO2 + H2O  (cytosol)
   Genes: 1005492.3.1936_9_6.peg
   MetaNetX MNXR3091

6. tryptophan synthase (indoleglycerol phosphate), EC 4.2.1.20
   C-(3-Indolyl)-glycerol 3-phosphate + L-serine -> Glyceraldehyde 3-phosphate + H2O + L-tryptophan  (cytosol)
   Genes: 1005492.3.1934_10.peg or 1005492.3.1935_11.peg
   MetaNetX MNXR7565

7. (1S,2R)-1-C-(indol-3-yl)glycerol 3-phosphate, EC 4.2.1.20
   C-(3-Indolyl)-glycerol 3-phosphate <-> Glyceraldehyde 3-phosphate + Indole  (cytosol)
   Genes: ECPA8_RS15210 and ECPA8_RS15215
   MetaNetX MNXR9546

8. tryptophan synthase (indole), EC 4.2.1.122, 4.2.1.20
   Indole + L-serine -> H2O + L-tryptophan  (cytosol)
   Genes: ECPA8_RS15210 and ECPA8_RS15215

9. Tryptophan 2-monooxygenase, EC 1.13.12.3
   O2 + L-tryptophan -> CO2 + H2O + Indole-3-acetamide  (cytosol)
   MetaNetX MNXR7538

10. Tryptophanase (L-tryptophan) irreversible
   H2O + L-tryptophan -> Indole + Ammonium + Pyruvate  (cytosol)

11. anthranilate synthase 2, EC 4.1.3.27
   chorismate + Ammonium -> anthranilate + H2O + H+ + Pyruvate  (cytosol)
   Genes: ECPA8_RS15195 and ECPA8_RS15200
   MetaNetX MNXR81688